One subsystem of AGORA2 Bacillus cereus FRI 35, a genome-scale metabolic model of Bacillus cereus FRI 35, version 2.01: 35 reactions and 24 genes.

reaction | equation | compartment | EC | gene rule | PMID
S-Adenosyl-L-methionine:Anhalonidine O-methyltransferase | Anhalonidine + S-Adenosyl-L-methionine <-> S-Adenosyl-L-homocysteine + Anhalonine + H+ | cytosol | - | BCK_RS02290 or WP_000428858.1 | -
S-adenosyl-L-methionine:aklanonate O-methyltransferase | Aklanonic acid + S-Adenosyl-L-methionine <-> S-Adenosyl-L-homocysteine + Aklanonic acid methyl ester | cytosol | - | WP_000428858.1 or BCK_RS02290 | -
S-Adenosyl-L-methionine:zymosterol C-methyltransferase | S-Adenosyl-L-methionine + zymosterol <-> S-Adenosyl-L-homocysteine + Fecosterol + H+ | cytosol | - | WP_000679600.1 or BCK_RS24245 | -
S-Adenosyl-L-methionine: Cycloartenol Methyltransferase | S-Adenosyl-L-methionine + Cycloartenol <-> 24-Methylenecycloartanol + S-Adenosyl-L-homocysteine + H+ | cytosol | - | WP_000679600.1 or BCK_RS24245 | -
S-Adenosyl-L-methionine:D-cathine N-methyltransferase | S-Adenosyl-L-methionine + Cathine <-> S-Adenosyl-L-homocysteine + H+ + (+)-Pseudoephedrine | cytosol | - | BCK_RS02290 or WP_000428858.1 | -
S-adenosyl-L-methionine:4-demethylpremithramycinone O-methyltransferase | 4-Demethylpremithramycinone + S-Adenosyl-L-methionine <-> S-Adenosyl-L-homocysteine + H+ + Premithramycinone | cytosol | - | BCK_RS02290 or WP_000428858.1 | -
S-adenosyl-L-methionine:demethylspheroidene O-methyltransferase | S-Adenosyl-L-methionine + Hydroxyspirilloxanthin <-> S-Adenosyl-L-homocysteine + H+ + Spirilloxanthin | cytosol | - | WP_000428858.1 or BCK_RS02290 | -
S-adenosyl-L-methionine:demethylspheroidene O-methyltransferase | 3,4-Dehydrorhodopin + S-Adenosyl-L-methionine <-> S-Adenosyl-L-homocysteine + Anhydrorhodovibrin + H+ | cytosol | - | BCK_RS02290 or WP_000428858.1 | -
S-adenosyl-L-methionine:demethylspheroidene O-methyltransferase | S-Adenosyl-L-methionine + Demethylspheroidene <-> S-Adenosyl-L-homocysteine + H+ + Spheroidene | cytosol | - | WP_000428858.1 or BCK_RS02290 | -
S-adenosyl-L-methionine:demethylspheroidene O-methyltransferase | 3,4-Dihydrorhodovibrin + S-Adenosyl-L-methionine <-> S-Adenosyl-L-homocysteine + H+ + 3,4,3,4-Tetrahydrospirilloxanthin | cytosol | - | BCK_RS02290 or WP_000428858.1 | -
S-adenosyl-L-methionine:demethylspheroidene O-methyltransferase | S-Adenosyl-L-methionine + Rhodopin <-> 3,4-Dihydroanhydrorhodovibrin + S-Adenosyl-L-homocysteine + H+ | cytosol | - | WP_000428858.1 or BCK_RS02290 | -
S-Adenosyl-L-methionine: Floramultine O-methyltransferase | S-Adenosyl-L-methionine + Floramultine <-> S-Adenosyl-L-homocysteine + H+ + Kreysigine | cytosol | - | BCK_RS02290 or WP_000428858.1 | -
S-Adenosyl-L-methionine: 2-Hexaprenyl-6-methoxy-1,4-benzoquinone methyltransferase | 2-Hexaprenyl-6-methoxy-1,4-benzoquinone + S-Adenosyl-L-methionine <-> 2-Hexaprenyl-3-methyl-6-methoxy-1,4-benzoquinone + S-Adenosyl-L-homocysteine + H+ | cytosol | - | BCK_RS02290 or WP_000428858.1 | -
S-Adenosyl-L-methionine: 2-Hexaprenyl-6-hydroxyphenol methyltransferase | 2-Hexaprenyl-6-hydroxyphenol + S-Adenosyl-L-methionine <-> 2-Hexaprenyl-6-methoxyphenol + S-Adenosyl-L-homocysteine + H+ | cytosol | - | WP_000428858.1 or BCK_RS02290 | -
S-Adenosyl-L-methionine:Isoandrocymbine O-methyltransferase | S-Adenosyl-L-methionine + Isoandrocymbine <-> S-Adenosyl-L-homocysteine + H+ + O-Methylandrocymbine | cytosol | - | BCK_RS02290 or WP_000428858.1 | -
S-adenosyl-L-methionine:juvenile hormone III acid O-methyltransferase | S-Adenosyl-L-methionine + Juvenile hormone III acid <-> S-Adenosyl-L-homocysteine + Juvenile hormone III | cytosol | - | WP_000428858.1 or BCK_RS02290 | -
S-adenosyl-L-methionine:2-methyl-6-phytyl-1,4-benzoquinol C3-methyltransferase | 2-Methyl-6-phytylquinol + S-Adenosyl-L-methionine <-> 2,3-Dimethyl-5-phytylquinol + S-Adenosyl-L-homocysteine + H+ | cytosol | - | WP_000428858.1 or BCK_RS02290 | -
S-adenosyl-L-methionine:16-methoxy-2,3-dihydro-3-hydroxytabersonine N-methyltransferase | 16-Methoxy-2,3-dihydro-3-hydroxytabersonine + S-Adenosyl-L-methionine <-> S-Adenosyl-L-homocysteine + Deacetoxyvindoline + H+ | cytosol | - | BCK_RS00660 or WP_000853114.1 | -
S-Adenosyl-L-methionine:norephedrine N-methyltransferase | S-Adenosyl-L-methionine + Norephedrine <-> S-Adenosyl-L-homocysteine + Ephedrine + H+ | cytosol | - | BCK_RS02290 or WP_000428858.1 | -
S-adenosyl-L-methionine:nogalonic-acid O-methyltransferase | S-Adenosyl-L-methionine + Nogalonic acid <-> S-Adenosyl-L-homocysteine + Nogalonic acid methyl ester | cytosol | - | WP_000428858.1 or BCK_RS02290 | -
Deoxylimonate A-ring-lactonohydrolase | Deoxylimonate + H2O <-> Deoxylimononic acid D-ring-lactone + H+ | cytosol | - | BCK_RS25870 | -
Gamma-Coniceine reductase | gamma-Coniceine + NADPH <-> Coniine + NADP+ | cytosol | - | WP_000259559.1 | -
hydroxycinnamoyl-CoA:anthocyanidin 3,5-diglucoside 5-O-glucoside-6-O-hydroxycinnamoyltransferase | Caffeoyl-CoA + Pelargonidin 3,5-di-beta-D-glucoside <-> CoA + H+ + Pelargonidin 3-glucoside 5-caffeoylglucoside | cytosol | - | BCK_RS08105 | -
hydroxycinnamoyl-CoA:anthocyanidin 3,5-diglucoside 5-O-glucoside-6-O-hydroxycinnamoyltransferase | Caffeoyl-CoA + Delphinidin 3,5-diglucoside <-> CoA + Delphinidin 3-glucoside 5-caffoyl-glucoside + H+ | cytosol | - | BCK_RS08105 | -
hydroxycinnamoyl-CoA:anthocyanidin 3,5-diglucoside 5-O-glucoside-6-O-hydroxycinnamoyltransferase | 4-coumaroyl-CoA(4-) + Pelargonidin 3,5-di-beta-D-glucoside <-> Pelargonidin 3-O-beta-D-glucoside 5-O-(6-coumaroyl-beta-D-glucoside) + CoA | cytosol | - | BCK_RS08105 | -
hydroxycinnamoyl-CoA:anthocyanidin 3,5-diglucoside 5-O-glucoside-6-O-hydroxycinnamoyltransferase | 4-coumaroyl-CoA(4-) + Delphinidin 3,5-diglucoside <-> Delphinidin 3-O-beta-D-glucoside 5-O-(6-coumaroyl-beta-D-glucoside) + CoA | cytosol | - | BCK_RS08105 | -
hydroxycinnamoyl-CoA:anthocyanidin 3,5-diglucoside 5-O-glucoside-6-O-hydroxycinnamoyltransferase | Caffeoyl-CoA + Cyanin <-> Cyanidin 3-glucoside 5-caffeoylglucoside + CoA + H+ | cytosol | - | BCK_RS08105 | -
hydroxycinnamoyl-CoA:anthocyanidin 3,5-diglucoside 5-O-glucoside-6-O-hydroxycinnamoyltransferase | 4-coumaroyl-CoA(4-) + Cyanin <-> Cyanidin 3-O-beta-D-glucoside 5-O-(6-coumaroyl-beta-D-glucoside) + CoA | cytosol | - | BCK_RS08105 | -
Kievitone-hydrate hydro-lyase | Kievitone hydrate <-> H2O + Kievitone | cytosol | - | BCK_RS17860 | -
4-Methylumbelliferyl-acetate acylhydrolase | 4-Methylumbelliferyl acetate + H2O <-> Acetate + H+ + Hymecromone | cytosol | - | WP_001220682.1 | -
(R)-mandelate:NAD+ 2-oxidoreductase | NAD+ + (R)-Mandelate <-> Benzoylformate + H+ + NADH | cytosol | - | WP_000414848.1 or BCK_RS23375 or WP_000591701.1 or BCK_RS16915 | -
(R)-(+)-Citronellal:NAD+ Oxidoreductase | H2O + NAD+ + (R)-(+)-Citronellal <-> Citronellate + 2 H+ + NADH | cytosol | - | WP_000591701.1 or BCK_RS16915 or BCK_RS23375 or WP_000414848.1 | -
(S)-(-)-Citronellal:NAD+ Oxidoreductase | H2O + NAD+ + (S)-3,7-Dimethyloct-6-enal <-> Citronellate + 2 H+ + NADH | cytosol | - | WP_000591701.1 or BCK_RS16915 or BCK_RS23375 or WP_000414848.1 | -
violaxanthin-neoxanthin isomerase (epoxide-opening) | Violaxanthin <-> Neoxanthin | cytosol | - | WP_001099563.1 or WP_014893193.1 or WP_000721017.1 or WP_000208296.1 or BCK_RS17245 or WP_001998138.1 or BCK_RS23135 or WP_001166461.1 or WP_000745511.1 | -
violaxanthin-neoxanthin isomerase (epoxide-opening) | 9-cis-Neoxanthin <-> 9-cis-Violaxanthin | cytosol | - | WP_001166461.1 or WP_000745511.1 or BCK_RS23135 or WP_001998138.1 or BCK_RS17245 or WP_000208296.1 or WP_000721017.1 or WP_001099563.1 or WP_014893193.1 | -

Genes: BCK_RS02290, WP_000428858.1, WP_000679600.1, BCK_RS24245, BCK_RS25870, WP_000259559.1, BCK_RS08105, BCK_RS17860, WP_001220682.1, BCK_RS00660, WP_000853114.1, WP_000414848.1, BCK_RS23375, WP_000591701.1, BCK_RS16915, WP_001099563.1, WP_014893193.1, WP_000721017.1, WP_000208296.1, BCK_RS17245, WP_001998138.1, BCK_RS23135, WP_001166461.1, WP_000745511.1

Subsystem: Flavonoid, isoflavonoid, and polyphenol metabolism